AGORA2 Campylobacter jejuni subsp jejuni 1798: Pentose and glucuronate interconversions
Organism: Campylobacter jejuni subsp jejuni 1798
4 reactions and 5 genes.

1. arabinose-5-phosphate isomerase, EC 5.3.1.13
   D-ribulose 5-phosphate(2-) <-> D-Arabinose 5-phosphate  (cytosol)
   Genes: CJE75_RS05325

2. 2-dehydro-3-deoxygluconokinase, EC 2.7.1.178, 2.7.1.45
   2-Dehydro-3-deoxy-D-gluconate + ATP -> 2-Dehydro-3-deoxy-D-gluconate 6-phosphate + ADP + H+  (cytosol)
   Genes: CJE75_RS07735

3. D ribose aldose ketose isomerase
   D-ribose <-> D-ribulose  (cytosol)
   Genes: CJE75_RS06300

4. xylose isomerase, EC 5.3.1.5
   aldehydo-D-xylose <-> D-xylulose  (cytosol)
   Genes: CJE75_RS03970 or WP_002855462.1

Genes: CJE75_RS05325, CJE75_RS07735, CJE75_RS06300, CJE75_RS03970, WP_002855462.1